A KEGG organism pathway
Organism: Methylovulum psychrotolerans (Prokaryotes > Bacteria > other Gammaproteobacteria > Methylovulum)
Projected from a reference pathway through KEGG orthologs, so not all of it need apply to this organism.

Reaction sequence 1:
(1) Acetyl-[acyl-carrier protein] + Malonyl-[acyl-carrier protein] => Acetoacetyl-[acp]. Acetyl-[acyl-carrier protein] + Malonyl-[acyl-carrier protein] <=> Acetoacetyl-[acp] + CO2 + Acyl-carrier protein (R04355, EC 2.3.1.179, 2.3.1.41). Catalysed by 3-oxoacyl-[acyl-carrier-protein] synthase I: CEK71_12545; 3-oxoacyl-[acyl-carrier-protein] synthase II: fabF (CEK71_17180).
(2) Acetoacetyl-[acp] => (3R)-3-Hydroxybutanoyl-[acyl-carrier protein]. (3R)-3-Hydroxybutanoyl-[acyl-carrier protein] + NADP+ <=> Acetoacetyl-[acp] + NADPH + H+ (R04533, EC 1.1.1.100). Catalysed by 3-oxoacyl-[acyl-carrier protein] reductase: CEK71_02815, fabG (CEK71_17170).
(3) (3R)-3-Hydroxybutanoyl-[acyl-carrier protein] => But-2-enoyl-[acyl-carrier protein]. (3R)-3-Hydroxybutanoyl-[acyl-carrier protein] <=> But-2-enoyl-[acyl-carrier protein] + H2O (R04428, EC 4.2.1.59). Catalysed by 3-hydroxyacyl-[acyl-carrier protein] dehydratase / trans-2-decenoyl-[acyl-carrier protein] isomerase: fabA (CEK71_12550); 3-hydroxyacyl-[acyl-carrier-protein] dehydratase: fabZ (CEK71_14950).
(4) But-2-enoyl-[acyl-carrier protein] => Butyryl-[acp]. Butyryl-[acp] + NAD+ <=> But-2-enoyl-[acyl-carrier protein] + NADH + H+ (R04429, EC 1.3.1.9). Catalysed by enoyl-[acyl-carrier protein] reductase I: CEK71_09420. Alternatively: Butyryl-[acp] + NADP+ <=> But-2-enoyl-[acyl-carrier protein] + NADPH + H+ (R04430, EC 1.3.1.10). Catalysed by enoyl-[acyl-carrier protein] reductase I: CEK71_09420.
(5) Butyryl-[acp] + Malonyl-[acyl-carrier protein] => 3-Oxohexanoyl-[acp]. Butyryl-[acp] + Malonyl-[acyl-carrier protein] <=> 3-Oxohexanoyl-[acp] + CO2 + Acyl-carrier protein (R04952, EC 2.3.1.179, 2.3.1.41). Catalysed by 3-oxoacyl-[acyl-carrier-protein] synthase I: CEK71_12545; 3-oxoacyl-[acyl-carrier-protein] synthase II: fabF.
(6) 3-Oxohexanoyl-[acp] => (3R)-3-Hydroxyhexanoyl-[acyl-carrier protein]. (3R)-3-Hydroxyhexanoyl-[acyl-carrier protein] + NADP+ <=> 3-Oxohexanoyl-[acp] + NADPH + H+ (R04953, EC 1.1.1.100). Catalysed by 3-oxoacyl-[acyl-carrier protein] reductase: CEK71_02815, fabG.
(7) (3R)-3-Hydroxyhexanoyl-[acyl-carrier protein] => trans-Hex-2-enoyl-[acp]. (3R)-3-Hydroxyhexanoyl-[acyl-carrier protein] <=> trans-Hex-2-enoyl-[acp] + H2O (R04954, EC 4.2.1.59). Catalysed by 3-hydroxyacyl-[acyl-carrier protein] dehydratase / trans-2-decenoyl-[acyl-carrier protein] isomerase: fabA; 3-hydroxyacyl-[acyl-carrier-protein] dehydratase: fabZ.
(8) trans-Hex-2-enoyl-[acp] => Hexanoyl-[acp]. Hexanoyl-[acp] + NAD+ <=> trans-Hex-2-enoyl-[acp] + NADH + H+ (R04955, EC 1.3.1.9). Catalysed by enoyl-[acyl-carrier protein] reductase I: CEK71_09420. Alternatively: Hexanoyl-[acp] + NADP+ <=> trans-Hex-2-enoyl-[acp] + NADPH + H+ (R04956, EC 1.3.1.10). Catalysed by enoyl-[acyl-carrier protein] reductase I: CEK71_09420.
(9) Hexanoyl-[acp] + Malonyl-[acyl-carrier protein] => 3-Oxooctanoyl-[acp]. Hexanoyl-[acp] + Malonyl-[acyl-carrier protein] <=> 3-Oxooctanoyl-[acp] + CO2 + Acyl-carrier protein (R04957, EC 2.3.1.179, 2.3.1.41). Catalysed by 3-oxoacyl-[acyl-carrier-protein] synthase I: CEK71_12545; 3-oxoacyl-[acyl-carrier-protein] synthase II: fabF.
(10) 3-Oxooctanoyl-[acp] => (3R)-3-Hydroxyoctanoyl-[acyl-carrier protein]. (3R)-3-Hydroxyoctanoyl-[acyl-carrier protein] + NADP+ <=> 3-Oxooctanoyl-[acp] + NADPH + H+ (R04536, EC 1.1.1.100). Catalysed by 3-oxoacyl-[acyl-carrier protein] reductase: CEK71_02815, fabG.
(11) (3R)-3-Hydroxyoctanoyl-[acyl-carrier protein] => trans-Oct-2-enoyl-[acp]. (3R)-3-Hydroxyoctanoyl-[acyl-carrier protein] <=> trans-Oct-2-enoyl-[acp] + H2O (R04537, EC 4.2.1.59). Catalysed by 3-hydroxyacyl-[acyl-carrier protein] dehydratase / trans-2-decenoyl-[acyl-carrier protein] isomerase: fabA; 3-hydroxyacyl-[acyl-carrier-protein] dehydratase: fabZ.
(12) trans-Oct-2-enoyl-[acp] => Octanoyl-[acp]. Octanoyl-[acp] + NAD+ <=> trans-Oct-2-enoyl-[acp] + NADH + H+ (R04958, EC 1.3.1.9). Catalysed by enoyl-[acyl-carrier protein] reductase I: CEK71_09420. Alternatively: Octanoyl-[acp] + NADP+ <=> trans-Oct-2-enoyl-[acp] + NADPH + H+ (R04959, EC 1.3.1.10). Catalysed by enoyl-[acyl-carrier protein] reductase I: CEK71_09420.
(13) Octanoyl-[acp] + Malonyl-[acyl-carrier protein] => 3-Oxodecanoyl-[acp]. Octanoyl-[acp] + Malonyl-[acyl-carrier protein] <=> 3-Oxodecanoyl-[acp] + CO2 + Acyl-carrier protein (R04960, EC 2.3.1.179, 2.3.1.41). Catalysed by 3-oxoacyl-[acyl-carrier-protein] synthase I: CEK71_12545; 3-oxoacyl-[acyl-carrier-protein] synthase II: fabF.
(14) 3-Oxodecanoyl-[acp] => (3R)-3-Hydroxydecanoyl-[acyl-carrier protein]. (3R)-3-Hydroxydecanoyl-[acyl-carrier protein] + NADP+ <=> 3-Oxodecanoyl-[acp] + NADPH (R04534, EC 1.1.1.100). Catalysed by 3-oxoacyl-[acyl-carrier protein] reductase: CEK71_02815, fabG.
(15) (3R)-3-Hydroxydecanoyl-[acyl-carrier protein] => trans-Dec-2-enoyl-[acp]. (3R)-3-Hydroxydecanoyl-[acyl-carrier protein] <=> trans-Dec-2-enoyl-[acp] + H2O (R04535, EC 4.2.1.59). Catalysed by 3-hydroxyacyl-[acyl-carrier protein] dehydratase / trans-2-decenoyl-[acyl-carrier protein] isomerase: fabA; 3-hydroxyacyl-[acyl-carrier-protein] dehydratase: fabZ.
(16) trans-Dec-2-enoyl-[acp] => Decanoyl-[acp]. Decanoyl-[acp] + NAD+ <=> trans-Dec-2-enoyl-[acp] + NADH + H+ (R04961, EC 1.3.1.9). Catalysed by enoyl-[acyl-carrier protein] reductase I: CEK71_09420. Alternatively: Decanoyl-[acp] + NADP+ <=> trans-Dec-2-enoyl-[acp] + NADPH + H+ (R04962, EC 1.3.1.10). Catalysed by enoyl-[acyl-carrier protein] reductase I: CEK71_09420.
(17) Decanoyl-[acp] + Malonyl-[acyl-carrier protein] => 3-Oxododecanoyl-[acp]. Decanoyl-[acp] + Malonyl-[acyl-carrier protein] <=> 3-Oxododecanoyl-[acp] + CO2 + Acyl-carrier protein (R04963, EC 2.3.1.179, 2.3.1.41). Catalysed by 3-oxoacyl-[acyl-carrier-protein] synthase I: CEK71_12545; 3-oxoacyl-[acyl-carrier-protein] synthase II: fabF.
(18) 3-Oxododecanoyl-[acp] => (3R)-3-Hydroxydodecanoyl-[acyl-carrier protein]. (3R)-3-Hydroxydodecanoyl-[acyl-carrier protein] + NADP+ <=> 3-Oxododecanoyl-[acp] + NADPH + H+ (R04964, EC 1.1.1.100). Catalysed by 3-oxoacyl-[acyl-carrier protein] reductase: CEK71_02815, fabG.
(19) (3R)-3-Hydroxydodecanoyl-[acyl-carrier protein] => trans-Dodec-2-enoyl-[acp]. (3R)-3-Hydroxydodecanoyl-[acyl-carrier protein] <=> trans-Dodec-2-enoyl-[acp] + H2O (R04965, EC 4.2.1.59). Catalysed by 3-hydroxyacyl-[acyl-carrier protein] dehydratase / trans-2-decenoyl-[acyl-carrier protein] isomerase: fabA; 3-hydroxyacyl-[acyl-carrier-protein] dehydratase: fabZ.
(20) trans-Dodec-2-enoyl-[acp] => Dodecanoyl-[acyl-carrier protein]. Dodecanoyl-[acyl-carrier protein] + NAD+ <=> trans-Dodec-2-enoyl-[acp] + NADH + H+ (R04724, EC 1.3.1.9). Catalysed by enoyl-[acyl-carrier protein] reductase I: CEK71_09420. Alternatively: Dodecanoyl-[acyl-carrier protein] + NADP+ <=> trans-Dodec-2-enoyl-[acp] + NADPH + H+ (R04725, EC 1.3.1.10). Catalysed by enoyl-[acyl-carrier protein] reductase I: CEK71_09420.
(21) Dodecanoyl-[acyl-carrier protein] + Malonyl-[acyl-carrier protein] => 3-Oxotetradecanoyl-[acp]. Dodecanoyl-[acyl-carrier protein] + Malonyl-[acyl-carrier protein] <=> 3-Oxotetradecanoyl-[acp] + CO2 + Acyl-carrier protein (R04726, EC 2.3.1.179, 2.3.1.41). Catalysed by 3-oxoacyl-[acyl-carrier-protein] synthase I: CEK71_12545; 3-oxoacyl-[acyl-carrier-protein] synthase II: fabF.
(22) 3-Oxotetradecanoyl-[acp] => (3R)-3-Hydroxytetradecanoyl-[acyl-carrier protein]. (3R)-3-Hydroxytetradecanoyl-[acyl-carrier protein] + NADP+ <=> 3-Oxotetradecanoyl-[acp] + NADPH + H+ (R04566, EC 1.1.1.100). Catalysed by 3-oxoacyl-[acyl-carrier protein] reductase: CEK71_02815, fabG.
(23) (3R)-3-Hydroxytetradecanoyl-[acyl-carrier protein] => trans-Tetradec-2-enoyl-[acp]. (3R)-3-Hydroxytetradecanoyl-[acyl-carrier protein] <=> trans-Tetradec-2-enoyl-[acp] + H2O (R04568, EC 4.2.1.59). Catalysed by 3-hydroxyacyl-[acyl-carrier protein] dehydratase / trans-2-decenoyl-[acyl-carrier protein] isomerase: fabA; 3-hydroxyacyl-[acyl-carrier-protein] dehydratase: fabZ.
(24) trans-Tetradec-2-enoyl-[acp] => Tetradecanoyl-[acp]. Tetradecanoyl-[acp] + NAD+ <=> trans-Tetradec-2-enoyl-[acp] + NADH + H+ (R04966, EC 1.3.1.9). Catalysed by enoyl-[acyl-carrier protein] reductase I: CEK71_09420. Alternatively: Tetradecanoyl-[acp] + NADP+ <=> trans-Tetradec-2-enoyl-[acp] + NADPH + H+ (R04967, EC 1.3.1.10). Catalysed by enoyl-[acyl-carrier protein] reductase I: CEK71_09420.
(25) Tetradecanoyl-[acp] + Malonyl-[acyl-carrier protein] => 3-Oxohexadecanoyl-[acp]. Tetradecanoyl-[acp] + Malonyl-[acyl-carrier protein] <=> 3-Oxohexadecanoyl-[acp] + CO2 + Acyl-carrier protein (R04968, EC 2.3.1.179, 2.3.1.41). Catalysed by 3-oxoacyl-[acyl-carrier-protein] synthase I: CEK71_12545; 3-oxoacyl-[acyl-carrier-protein] synthase II: fabF.
(26) 3-Oxohexadecanoyl-[acp] => (3R)-3-Hydroxypalmitoyl-[acyl-carrier protein]. (3R)-3-Hydroxypalmitoyl-[acyl-carrier protein] + NADP+ <=> 3-Oxohexadecanoyl-[acp] + NADPH + H+ (R04543, EC 1.1.1.100). Catalysed by 3-oxoacyl-[acyl-carrier protein] reductase: CEK71_02815, fabG.
(27) (3R)-3-Hydroxypalmitoyl-[acyl-carrier protein] => trans-Hexadec-2-enoyl-[acp]. (3R)-3-Hydroxypalmitoyl-[acyl-carrier protein] <=> trans-Hexadec-2-enoyl-[acp] + H2O (R04544, EC 4.2.1.59). Catalysed by 3-hydroxyacyl-[acyl-carrier protein] dehydratase / trans-2-decenoyl-[acyl-carrier protein] isomerase: fabA; 3-hydroxyacyl-[acyl-carrier-protein] dehydratase: fabZ.
(28) trans-Hexadec-2-enoyl-[acp] => Hexadecanoyl-[acp]. Hexadecanoyl-[acp] + NAD+ <=> trans-Hexadec-2-enoyl-[acp] + NADH + H+ (R04969, EC 1.3.1.9). Catalysed by enoyl-[acyl-carrier protein] reductase I: CEK71_09420. Alternatively: Hexadecanoyl-[acp] + NADP+ <=> trans-Hexadec-2-enoyl-[acp] + NADPH + H+ (R04970, EC 1.3.1.10). Catalysed by enoyl-[acyl-carrier protein] reductase I: CEK71_09420.

Reaction sequence 2 (genes listed for only part of it):
(1) Acetyl-CoA => Malonyl-CoA. ATP + Acetyl-CoA + HCO3- <=> ADP + Orthophosphate + Malonyl-CoA (R00742, EC 6.4.1.2). Catalysed by acetyl-CoA carboxylase, biotin carboxylase subunit: accC (CEK71_10210); acetyl-CoA carboxylase carboxyl transferase subunit alpha: accA (CEK71_02025); acetyl-CoA carboxylase carboxyl transferase subunit beta: CEK71_08920; acetyl-CoA carboxylase biotin carboxyl carrier protein: accB (CEK71_10215).
(2) Malonyl-CoA => Malonyl-[acyl-carrier protein]. Malonyl-CoA + Acyl-carrier protein <=> CoA + Malonyl-[acyl-carrier protein] (R01626, EC 2.3.1.39). Catalysed by [acyl-carrier-protein] S-malonyltransferase: fabD (CEK71_17165).
(3) From the substrate of step 1: Acetyl-CoA => Acetyl-[acyl-carrier protein]. Reaction R01624. No gene is listed for this step.
(4) Acetyl-[acyl-carrier protein] + Malonyl-[acyl-carrier protein] => Acetoacetyl-[acp]. Reaction R04355 (CEK71_12545, fabF), as in step 1 of reaction sequence 1.
Alternative to steps 3-4: Acetyl-CoA + Malonyl-[acyl-carrier protein] => Acetoacetyl-[acp]. Acetyl-CoA + Malonyl-[acyl-carrier protein] <=> Acetoacetyl-[acp] + CoA + CO2 (R10707, EC 2.3.1.180). Catalysed by 3-oxoacyl-[acyl-carrier-protein] synthase III: CEK71_17160.

Further reactions:
Hexadecanoic acid => Palmitoyl-CoA. ATP + Hexadecanoic acid + CoA <=> AMP + Palmitoyl-CoA + Diphosphate (R01280, EC 6.2.1.3). Catalysed by long-chain-fatty-acid---CoA ligase: CEK71_11275.
Hexadecanoyl-[acp] => 3-Oxostearoyl-[acp]. Hexadecanoyl-[acp] + Malonyl-[acyl-carrier protein] <=> 3-Oxostearoyl-[acp] + Acyl-carrier protein + CO2 (R07762, EC 2.3.1.179, 2.3.1.41). Catalysed by 3-oxoacyl-[acyl-carrier-protein] synthase I: CEK71_12545; 3-oxoacyl-[acyl-carrier-protein] synthase II: fabF.
3-Oxostearoyl-[acp] => (3R)-3-Hydroxyoctadecanoyl-[acyl-carrier protein]. 3-Oxostearoyl-[acp] + NADPH + H+ <=> (3R)-3-Hydroxyoctadecanoyl-[acyl-carrier protein] + NADP+ (R07763, EC 1.1.1.100). Catalysed by 3-oxoacyl-[acyl-carrier protein] reductase: CEK71_02815, fabG.
(3R)-3-Hydroxyoctadecanoyl-[acyl-carrier protein] => (2E)-Octadecenoyl-[acp]. (3R)-3-Hydroxyoctadecanoyl-[acyl-carrier protein] <=> (2E)-Octadecenoyl-[acp] + H2O (R07764, EC 2.3.1.-, 4.2.1.-). Catalysed by 3-hydroxyacyl-[acyl-carrier-protein] dehydratase: fabZ.
(2E)-Octadecenoyl-[acp] => Octadecanoyl-[acyl-carrier protein]. (2E)-Octadecenoyl-[acp] + NADH + H+ <=> Octadecanoyl-[acyl-carrier protein] + NAD+ (R07765, EC 1.3.1.9). Catalysed by enoyl-[acyl-carrier protein] reductase I: CEK71_09420.

This pathway is Fatty acid metabolism - Methylovulum psychrotolerans.
KEGG pathway mpsy01212
Class: Pathway map

Modules complete in this genome:
beta-Oxidation, acyl-CoA synthesis (M00086)
Fatty acid biosynthesis, initiation (M00082)
Fatty acid biosynthesis, elongation (M00083)
